Glutamate metabolism in Staphylococcus xylosus HKUOPL8
Subsystem of EMBL GEMs Staphylococcus xylosus HKUOPL8, a genome-scale metabolic model of Staphylococcus xylosus HKUOPL8. It holds 3 reactions and 5 genes.
The model file names no subsystems; reactions are grouped by the subsystem or pathway that their identifiers have in BiGG, VMH, KEGG or MetaCyc, so a group may be only a fragment of its pathway.

reaction | equation | compartment | EC | gene rule | PMID
Glutamine synthetase | ATP + L-Glutamate + Ammonium -> ADP + L-Glutamine + H+ + Phosphate | cytosol | 6.3.1.2 | glnA [WP_029377415_1] | -
Glutamate synthase  NADH2 | 2-Oxoglutarate + L-Glutamine + H+ + Nicotinamide adenine dinucleotide - reduced -> 2 L-Glutamate + Nicotinamide adenine dinucleotide | cytosol | 1.4.1.14 | (DYA11_RS11965 [WP_029376835_1] and WP_038679111.1) or (DYA11_RS11965 [WP_029376835_1] and gltB [WP_038679653_1]) | -
Glutamate dehydrogenase  NAD | L-Glutamate + H2O + Nicotinamide adenine dinucleotide -> 2-Oxoglutarate + H+ + Nicotinamide adenine dinucleotide - reduced + Ammonium | cytosol | 1.4.1.4 | DYA11_RS09410 [WP_029379177_1] | -